Pyruvate metabolism in Lactobacillus pentosus KCA1
Subsystem of AGORA 1.03 Lactobacillus pentosus KCA1, a genome-scale metabolic model of Lactobacillus pentosus KCA1. It holds 14 reactions and 29 genes.

reaction | equation | compartment | EC | gene rule | PMID
ACALD: acetaldehyde dehydrogenase (acetylating) | acetaldehyde + CoA + NAD+ ⇌ Acetyl-CoA + H+ + NADH | cytosol | 1.2.1.10 | g.24585.CDS.2950 or g.24585.CDS.2626 | -
ACCOACL: Acetyl-CoA:carbon-dioxide ligase (ADP-forming) | Acetyl-CoA + Carboxybiotin-carboxyl-carrier protein → Holocarboxylase (biotin covalent bound to Lys residue of apoC) + Malonyl-CoA | cytosol | - | (g.24585.CDS.720 or g.24585.CDS.1302) and (g.24585.CDS.1310 or g.24585.CDS.833) | -
PTAr: phosphotransacetylase | Acetyl-CoA + phosphate ⇌ Acetyl phosphate + CoA | cytosol | 2.3.1.8 | g.24585.CDS.920 | -
ACKr: acetate kinase | acetate + ATP ⇌ Acetyl phosphate + ADP | cytosol | 2.7.2.1, 2.7.2.15 | g.24585.CDS.1077 or g.24585.CDS.2434 | -
ALCD19: alcohol dehydrogenase (glycerol) | D-Glyceraldehyde + H+ + NADH ⇌ Glycerol + NAD+ | cytosol | 1.1.1.21, 1.1.1.72 | g.24585.CDS.2164 or g.24585.CDS.2626 or g.24585.CDS.1421 or g.24585.CDS.2950 or g.24585.CDS.2178 or g.24585.CDS.1201 | -
DHAPT: Dihydroxyacetone phosphotransferase | glycerone + Phosphoenolpyruvate → Dihydroxyacetone phosphate + pyruvate | cytosol | 2.7.1.121 | g.24585.CDS.1578 or g.24585.CDS.1578 or g.24585.CDS.1075 or g.24585.CDS.1657 | -
LDH_D: D-Lactate Dehydrogenase | (R)-lactate + NAD+ ⇌ H+ + NADH + pyruvate | cytosol | 1.1.1.28 | (g.24585.CDS.910 or g.24585.CDS.758 or g.24585.CDS.1040) or (g.24585.CDS.910 or g.24585.CDS.1040 or g.24585.CDS.758) | -
PFL: pyruvate formate lyase | CoA + pyruvate → Acetyl-CoA + Formate | cytosol | 2.3.1.54 | g.24585.CDS.2526 or g.24585.CDS.2906 | -
PYROX: pyruvate oxidase | H+ + O2 + phosphate + pyruvate → Acetyl phosphate + CO2 + Hydrogen peroxide | cytosol | - | g.24585.CDS.2286 or g.24585.CDS.177 or g.24585.CDS.398 | -
D_LACD: D-Lactate dehydrogenase irreversible | 2 Ferricytochrome c + (R)-lactate → 2 Ferrocytochrome C + 2 H+ + pyruvate | cytosol | - | g.24585.CDS.910 or g.24585.CDS.1040 or g.24585.CDS.758 | -
LDH_D2: D-lactate dehydrogenase | (R)-lactate + Ubiquinone-8 → pyruvate + Ubiquinol-8 | cytosol | - | g.24585.CDS.910 or g.24585.CDS.758 or g.24585.CDS.1040 | -
L_LACD: L-Lactate dehydrogenase, irreversible | 2 Ferricytochrome c + (S)-lactate → 2 Ferrocytochrome C + 2 H+ + pyruvate | cytosol | - | g.24585.CDS.654 or g.24585.CDS.775 or g.24585.CDS.392 or g.24585.CDS.997 or g.24585.CDS.1061 | -
L_LACD2: L-Lactate dehydrogenase (ubiquinone) | (S)-lactate + Ubiquinone-8 → pyruvate + Ubiquinol-8 | cytosol | 1.1.2.3 | g.24585.CDS.392 or g.24585.CDS.1061 or g.24585.CDS.997 or g.24585.CDS.654 or g.24585.CDS.775 | -
L_LACD3: L-Lactate dehydrogenase (menaquinone) | (S)-lactate + Menaquinone 8 → Menaquinol 8 + pyruvate | cytosol | 1.1.2.3 | g.24585.CDS.1061 or g.24585.CDS.997 or g.24585.CDS.392 or g.24585.CDS.775 or g.24585.CDS.654 | -